Path2Models BMID000000140632: Lipoic acid metabolism
Organism: Prochlorococcus marinus (strain AS9601)
6 reactions and 4 genes.
The model assigns no subsystems; reactions are grouped by the KEGG pathway of their KEGG reaction, so a group may be only a fragment of its pathway. Arrows are two-way because the pipeline did not curate directions.

1. R07771 (MNXR60509_i), EC 2.7.7.63
   AMP + a [lipoyl-carrier protein] N6-lipoyl-L-lysine <=> lipoyl-AMP(1-) + apoprotein  (intracellular)
   Genes: A9601_05951
   KEGG R07771

2. ATP:lipoate adenylyltransferase (MNXR8719_i), EC 2.7.7.63
   H(+) + lipoate + ATP <=> diphosphate(3-) + lipoyl-AMP(1-)  (intracellular)
   Genes: A9601_05951
   KEGG R07770

3. lipoyl-[acp]:protein N6-lipoyltransferase (MNXR60508_i), EC 2.3.1.181
   holo-[acyl-carrier protein] + a [lipoyl-carrier protein] N6-lipoyl-L-lysine <=> Lipoyl-[acp] + apoprotein  (intracellular)
   Genes: A9601_04521
   KEGG R07769

4. octanoyl-[acp]:sulfur sulfurtransferase (MNXR60507_i), EC 2.8.1.8
   2 5'-deoxyadenosine + 2 L-methionine zwitterion + Lipoyl-[acp] <=> 2 S-adenosyl-L-methionine + 2 a sulfur acceptor + octanoyl-[acyl-carrier protein]  (intracellular)
   Genes: A9601_12021 or A9601_17181
   KEGG R07768

5. protein N6-(octanoyl)lysine:sulfur sulfurtransferase (MNXR60506_i), EC 2.8.1.8
   2 5'-deoxyadenosine + 2 L-methionine zwitterion + a [lipoyl-carrier protein] N6-lipoyl-L-lysine <=> 2 S-adenosyl-L-methionine + Protein N6-(octanoyl)lysine + 2 a sulfur acceptor  (intracellular)
   Genes: A9601_12021 or A9601_17181
   KEGG R07767

6. octanoyl-[acp]:protein N6-octanoyltransferase (MNXR48828_i), EC 2.3.1.181
   apoprotein + octanoyl-[acyl-carrier protein] <=> Protein N6-(octanoyl)lysine + holo-[acyl-carrier protein]  (intracellular)
   Genes: A9601_04521
   KEGG R07766